One subsystem of 1502943.3 (emmamglass/ProbioticsAndWomensHealth), a genome-scale metabolic model of Veillonella seminalis: 16 reactions and 23 genes.
The model file names no subsystems; reactions are grouped by the subsystem or pathway that their identifiers have in BiGG, VMH, KEGG or MetaCyc, so a group may be only a fragment of its pathway.
Identifiers like msm:MSMEG_3442 are KEGG genes, often of other species, which seem to stand in for this genome's matching genes.

1. L-Arogenate hydro-lyase (decarboxylating), EC 4.2.1.51, 4.2.1.91
   Pretyrosine + H+ → CO2 + L-Phenylalanine + H2O  (cytosol)
   Genes: msm:MSMEG_3442 or aqt:FN924_11370 or bgq:X265_19625 or miu:ABE85_20840 or kll:BJF97_22500

2. Shikimate 5-Dehydrogenase, EC 1.1.1.25, 1.1.1.282
   Shikimate + NADP ⇌ 3-Dehydroshikimate + NADPH + H+  (cytosol)
   Genes: vrm:44547418_01714

3. 3-DEHYDROQUINATE-DEHYDRATASE-RXN, EC 4.2.1.10
   5-Dehydroquinate ⇌ H2O + 3-Dehydroshikimate  (cytosol)
   Genes: ped:ING2D1G_1465

4. 1-(2-Carboxyphenylamino)-1-deoxy-D-ribulose-5-phosphate, EC 4.1.1.48
   1-(2-carboxyphenylamino)-1-deoxyribulose 5-phosphate + H+ → Indoleglycerol phosphate + H2O + CO2  (cytosol)
   Genes: cpor:BED41_09140

5. ATP:shikimate 3-phosphotransferase, EC 2.7.1.71
   ATP + Shikimate ⇌ ADP + H+ + 3-phosphoshikimate  (cytosol)
   Genes: vrm:44547418_00801 or vrm:44547418_01089

6. 3-Phosphoshikimate 1-Carboxyvinyltransferase, EC 2.5.1.19
   Phosphoenolpyruvate + 3-phosphoshikimate → 5-O--1-Carboxyvinyl-3-phosphoshikimate + Phosphate  (cytosol)
   Genes: vdn:NCTC11831_01779

7. Chorismate Synthase, EC 4.2.3.5
   5-O--1-Carboxyvinyl-3-phosphoshikimate → Phosphate + Chorismate  (cytosol)
   Genes: vat:B7L28_08325

8. ANS, EC 4.1.3.27
   Chorismate + L-Glutamine → Anthranilate + Pyruvate + L-Glutamate + H+  (cytosol)
   Genes: med:MELS_1675 or dho:Dia5BBH33_15840 or sen:SACE_5354

9. ANPRT, EC 2.4.2.18
   Anthranilate + PRPP → N-5-phosphoribosyl-anthranilate + PPi + H+  (cytosol)
   Genes: dho:Dia5BBH33_15820 or vat:B7L28_01460

10. Chorismate Pyruvate-Lyase (Amino-Accepting; Anthranilate-Forming), EC 4.1.3.27
   NH3 + Chorismate → H2O + Pyruvate + H+ + Anthranilate  (cytosol)
   Genes: med:MELS_1675 or dho:Dia5BBH33_15840 or sen:SACE_5354

11. Chorismate Mutase, EC 5.4.99.5
   Chorismate → Prephenate  (cytosol)
   Genes: vrm:44547418_00915

12. Prephenate Dehydratase, EC 4.2.1.51, 4.2.1.91
   Prephenate + H+ → Phenylpyruvate + H2O + CO2  (cytosol)
   Genes: msm:MSMEG_3442 or aqt:FN924_11370 or bgq:X265_19625 or miu:ABE85_20840 or kll:BJF97_22500

13. L-arogenate:2-oxoglutarate aminotransferase, EC 2.6.1.57, 2.6.1.78
   Oxaloacetate + Pretyrosine ⇌ L-Aspartate + Prephenate  (cytosol)
   Genes: vat:B7L28_05455 or mdv:C5Q96_00430

14. Prephenate Dehydrogenase, EC 1.3.1.12
   NAD + Prephenate → NADH + CO2 + p-hydroxyphenylpyruvate  (cytosol)
   Genes: vdn:NCTC11831_01574

15. Dahpsyn-Rxn.N, EC 2.5.1.54, 4.1.2.15
   H2O + Phosphoenolpyruvate + D-Erythrose4-phosphate → Phosphate + DAHP  (cytosol)
   Genes: vpr:Vpar_1610

16. 3-Dehydroquinate-Synthase-Rxn.D, EC 4.2.3.4
   DAHP → Phosphate + 5-Dehydroquinate  (cytosol)
   Genes: vrm:44547418_01710

Genes: msm:MSMEG_3442, aqt:FN924_11370, bgq:X265_19625, miu:ABE85_20840, kll:BJF97_22500, vdn:NCTC11831_01779, vrm:44547418_01714, med:MELS_1675, dho:Dia5BBH33_15840, sen:SACE_5354, cpor:BED41_09140, vrm:44547418_00801, vrm:44547418_01089, vat:B7L28_05455, mdv:C5Q96_00430, vat:B7L28_08325, vdn:NCTC11831_01574, ped:ING2D1G_1465, vrm:44547418_01710, dho:Dia5BBH33_15820, vat:B7L28_01460, vrm:44547418_00915, vpr:Vpar_1610

Subsystem: Phenylalanine, tyrosine and tryptophan biosynthesis